Peptidoglycan biosynthesis in Haemophilus haemolyticus
Subsystem of 726.440 (emmamglass/PATHGENN), a genome-scale metabolic model of Haemophilus haemolyticus. It holds 5 reactions and 6 genes.
The model file names no subsystems; reactions are grouped by the subsystem or pathway that their identifiers have in BiGG, VMH, KEGG or MetaCyc, so a group may be only a fragment of its pathway.
Gene identifiers with a prefix, such as hay:C3V42_01500, appear to be sequence matches in KEGG and can belong to other species.

1. Udpmurac(Oyl-L-Ala-D-Gamma-Glu-L-Lys-D-Ala-D-Ala):Undecaprenyl-Phosphate Phospho-N-Acetylmuramoyl-Pentapeptide-Transferase (rxn03903_c), EC 2.7.8.13
   Undecaprenylphosphate + UDPMurAc(oyl-L-Ala-D-gamma-Glu-L-Lys-D-Ala-D-Ala) ⇌ MurAc(oyl-L-Ala-D-gamma-Glu-L-Lys-D-Ala-D-Ala)-diphospho- undecaprenol + UMP  (cytosol)
   Genes: hay:C3V42_01500

2. Udp-N-Acetylmuramoyl-L-Alanyl-Gamma-D-Glutamyl-Meso-2,6-Diaminopimeloyl-D-Alanyl-D-Alanine:Undecaprenyl-Phosphate Phospho-N-Acetylmuramoyl-Pentapeptide-Transferase (rxn03904_c), EC 2.7.8.13
   UDP-N-acetylmuramoyl-L-alanyl-D-glutamyl-6-carboxy-L-lysyl-D-alanyl- D-alanine + Undecaprenylphosphate ⇌ Undecaprenyl-diphospho-N-acetylmuramoyl-L-alanyl-D-glutamyl-meso-2-6-diaminopimeloyl-D-alanyl-D-alanine + UMP  (cytosol)
   Genes: hay:C3V42_01500

3. Udp-N-Acetyl-D-Glucosamine:Undecaprenyl-Diphospho-N-Acetylmuramoyl-L-Alanyl-Gamma-D-Glutamyl-Meso-2,6-Diaminopimeloyl-D-Alanyl-D-Alanine 4-Beta-N-Acetylglucosaminlytransferase (rxn03408_c), EC 2.4.1.227
   Undecaprenyl-diphospho-N-acetylmuramoyl-L-alanyl-D-glutamyl-meso-2-6-diaminopimeloyl-D-alanyl-D-alanine + UDP-N-acetylglucosamine ⇌ Undecaprenyl-diphospho-N-acetylmuramoyl--N-acetylglucosamine-L-ala-D-glu-meso-2-6-diaminopimeloyl-D-ala-D-ala + UDP  (cytosol)
   Genes: hhz:NCTC10839_01091

4. Udp-N-Acetyl-D-Glucosamine:N-Acetyl-Alpha-D-Muramyl(Oyl-L-Ala-Gamma-D-Glu-L-Lys-D-Ala-D-Ala)-Diphosphoundecaprenol 4-Beta-N-Acetylglucosaminlytransferase (rxn03933_c), EC 2.4.1.227
   UDP-N-acetylglucosamine + MurAc(oyl-L-Ala-D-gamma-Glu-L-Lys-D-Ala-D-Ala)-diphospho- undecaprenol ⇌ Undecaprenyl-diphospho-N-acetylmuramoyl-(N-acetylglucosamine)-L-alanyl-gamma-D-glutamyl-L-lysyl-D-alanyl-D-alanine + UDP  (cytosol)
   Genes: hhz:NCTC10839_01091

5. Udp-N-Acetylmuramoyl-L-Alanyl-D-Glutamyl-L-Lysine:Alanyl-D-Alanine Ligase (Adp-Forming) (rxn03140_c), EC 6.3.2.10
   UDP-N-acetylmuramoyl-L-alanyl-D-glutamyl-L-lysine + ATP + Ala-Ala ⇌ UDP-N-acetylmuramoyl-L-alanyl-D-glutamyl-L-lysyl-D-alanyl-D-alanine + ADP + Phosphate + H+  (cytosol)
   Genes: hay:C3V42_01505 or thu:AC731_011185 or hmo:HM1_1592 or halk:CUU95_12670